Model Exported from COBRA Toolbox (ssbio/c_trachomatis): Lysine biosynthesis
Organism: an organism or community that the file does not name
9 reactions and 3 genes.
The model file names no subsystems; reactions are grouped by the subsystem or pathway that their identifiers have in BiGG, VMH, KEGG or MetaCyc, so a group may be only a fragment of its pathway.

1. rxn03012, EC 3.5.99.-
   L-2-Amino-6-oxopimelate → H2O + H+ + tetrahydrodipicolinate  (cytosol)
   Genes: unknown gene

2. 2,3,4,5-Tetrahydrodipicolinate:NAD+ oxidoreductase, EC 1.3.1.26
   NADH + H+ + Dihydrodipicolinate → NAD + tetrahydrodipicolinate  (cytosol)
   Genes: CTL0618

3. UDP-N-acetylmuramoyl-L-alanyl-D-glutamate:(L)-meso-2,6-diaminoheptanedioate gamma-ligase (ADP-forming), EC 6.3.2.13
   ATP + meso-2,6-Diaminopimelate + UDP-N-acetylmuramoyl-L-alanyl-D-glutamate → ADP + Phosphate + H+ + UDP-N-acetylmuramoyl-L-alanyl-D-gamma-glutamyl-meso-2-6-diaminopimelate  (cytosol)
   Genes: CTL0521

4. UDP-N-acetylmuramoyl-L-alanyl-D-glutamyl-meso-2,6-diaminoheptanedioate:D-alanyl-D-alanine ligase(ADP-forming), EC 6.3.2.10, 6.3.2.15
   ATP + Ala-Ala + UDP-N-acetylmuramoyl-L-alanyl-D-gamma-glutamyl-meso-2-6-diaminopimelate → ADP + Phosphate + H+ + UDP-N-acetylmuramoyl-L-alanyl-D-glutamyl-6-carboxy-L-lysyl-D-alanyl- D-alanine  (cytosol)
   Genes: CTL0125

5. 2-Hydroxybutane-1,2,4-tricarboxylate hydro-lyase, EC 4.2.1.114
   Homocitrate → H2O + cis-Homoaconitate  (cytosol)
   Genes: unknown gene

6. Homoisocitrate hydro-lyase, EC 4.2.1.114, 4.2.1.36
   H2O + cis-Homoaconitate → Homoisocitrate  (cytosol)
   Genes: unknown gene

7. (1R,2S)-1-hydroxybutane-1,2,4-tricarboxylate:NAD+ oxidoreductase (decarboxylating), EC 1.1.1.286, 1.1.1.87
   NAD + Homoisocitrate → NADH + CO2 + 2-Oxoadipate  (cytosol)
   Genes: unknown gene

8. L-2-Aminoadipate:2-oxoglutarate aminotransferase, EC 2.6.1.39
   L-Glutamate + 2-Oxoadipate → 2-Oxoglutarate + L-2-Aminoadipate  (cytosol)
   Genes: unknown gene

9. acetyl-CoA:2-oxoglutarate C-acetyltransferase (thioester-hydrolysing, carboxymethyl forming), EC 2.3.3.14, 4.1.3.21
   H2O + Acetyl-CoA + 2-Oxoglutarate → CoA + H+ + Homocitrate  (cytosol)
   Genes: unknown gene

Genes: CTL0618, CTL0125, CTL0521